L-leucine degradation IV (Stickland reaction) in an organism or community that the file does not name
Subsystem of GCA_014931415.1 (dienerlab/2026_strain_course), a genome-scale metabolic model of an organism or community that the file does not name. It holds 3 reactions and 2 genes.

1. L-Leucine:2-oxoglutarate aminotransferase, EC 2.6.1.42
   2-Oxoglutarate + L-Leucine <=> L-Glutamate + 4MOP  (cytosol)
   Genes: CP063121_1_1426 or CP063121_1_1680

2. L-Valine:2-oxoglutarate aminotransferase, EC 2.6.1.42
   2-Oxoglutarate + L-Valine <=> L-Glutamate + 3-Methyl-2-oxobutanoate  (cytosol)
   Genes: CP063121_1_1426 or CP063121_1_1680

3. L-Isoleucine:2-oxoglutarate aminotransferase, EC 2.6.1.42
   2-Oxoglutarate + L-Isoleucine <=> L-Glutamate + 3MOP  (cytosol)
   Genes: CP063121_1_1426 or CP063121_1_1680